Pantothenate and CoA biosynthesis in Acinetobacter baumannii strain 470.1311
Subsystem of iCN718 strain model 470.1311, a genome-scale metabolic model of Acinetobacter baumannii strain 470.1311. It holds 11 reactions and 10 genes.

- H+ + 2 Pyruvate → (S)-2-Acetolactate + CO2 in the cytosol. Acetolactate synthase (EC 2.2.1.6), encoded by ABAYE2836 or (ABAYE3239 and ABAYE3240).
- 3-Methyl-2-oxobutanoate + H2O + 5,10-Methylenetetrahydrofolate → 2-Dehydropantoate + 5,6,7,8-Tetrahydrofolate in the cytosol. 3-methyl-2-oxobutanoate hydroxymethyltransferase (EC 2.1.2.11), encoded by ABAYE3175.
- 2-Dehydropantoate + H+ + NADPH → NADP+ + (R)-Pantoate in the cytosol. 2-dehydropantoate 2-reductase (EC 1.1.1.169), encoded by ABAYE3238.
- Beta-Alanine + ATP C10H12N5O13P3 + (R)-Pantoate → AMP C10H12N5O7P + 2 H+ + (R)-Pantothenate + Diphosphate in the cytosol. Pantoate---beta-alanine ligase (EC 6.3.2.1), encoded by ABAYE3174.
- ATP C10H12N5O13P3 + (R)-Pantothenate → D-4'-Phosphopantothenate + ADP C10H12N5O10P2 + H+ in the cytosol. Pantothenate kinase (EC 2.7.1.33), encoded by ABAYE3016.
- D-4'-Phosphopantothenate + CTP C9H12N3O14P3 + L-Cysteine → N-((R)-4-Phosphopantothenoyl)-L-cysteine + CMP C9H12N3O8P + H+ + Diphosphate in the cytosol. Phosphopantothenate-cysteine ligase (EC 6.3.2.5), encoded by ABAYE0524.
- N-((R)-4-Phosphopantothenoyl)-L-cysteine + H+ → CO2 + Pantetheine 4'-phosphate in the cytosol. Phosphopantothenoylcysteine decarboxylase (EC 4.1.1.36), encoded by ABAYE0524.
- ATP C10H12N5O13P3 + H+ + Pantetheine 4'-phosphate → Dephospho-CoA + Diphosphate in the cytosol. Pantetheine-phosphate adenylyltransferase (EC 2.7.7.3), encoded by ABAYE2969.
- ATP C10H12N5O13P3 + Dephospho-CoA → ADP C10H12N5O10P2 + CoA + H+ in the cytosol. Dephospho-CoA kinase (EC 2.7.1.24), encoded by ABAYE3447.
- ATP C10H12N5O13P3 + N-Pantothenoylcysteine → N-((R)-4-Phosphopantothenoyl)-L-cysteine + ADP C10H12N5O10P2 + H+ in the cytosol. ATP:pantothenoyl-L-cysteine 4'-phosphotransferase (EC 2.7.1.33), encoded by ABAYE3016.
- ATP C10H12N5O13P3 + Pantetheine → ADP C10H12N5O10P2 + H+ + Pantetheine 4'-phosphate in the cytosol. ATP:pantetheine 4'-phosphotransferase (EC 2.7.1.33, 2.7.1.34), encoded by ABAYE3016.

Genes: ABAYE2836, ABAYE3239, ABAYE3240, ABAYE3175, ABAYE3238, ABAYE3174, ABAYE3016, ABAYE0524, ABAYE2969, ABAYE3447